Path2Models BMID000000140313: Betalain biosynthesis
Organism: Streptomyces bingchenggensis (strain BCW-1)
4 reactions and 1 gene.
The model assigns no subsystems; reactions are grouped by the KEGG pathway of their KEGG reaction, so a group may be only a fragment of its pathway. Arrows are two-way because the pipeline did not curate directions.

- H(+) + Miraxanthin-V + H2O <-> dopamine + Betalamic acid in the intracellular. R08835, no gene assigned.
- H(+) + H2O + Dopaxanthin <-> Betalamic acid + L-dopa zwitterion in the intracellular. R08827, no gene assigned.
- H(+) + H2O + Portulacaxanthin II <-> Betalamic acid + L-tyrosine zwitterion in the intracellular. R08825, no gene assigned.
- H(+) + L-dopa zwitterion <-> CO(2) + dopamine in the intracellular. 3,4-Dihydroxy-L-phenylalanine carboxy-lyase (EC 4.1.1.25, 4.1.1.28), encoded by MetaCyc_GHKA_8638_MONOMER.